BiGGr 1392854_3: Transport, Inner Membrane (part 2 of 2)
Organism: Escherichia coli M8 (genome 1392854.3)
301 reactions and 271 genes.
The model file names no subsystems; reactions are grouped by the subsystem or pathway that their identifiers have in BiGG, VMH, KEGG or MetaCyc, so a group may be only a fragment of its pathway.

159. isethionate transport via ABC system (periplasm) (ISETACabcpp)
   ATP(4-) [cytosol] + H2O [cytosol] + isethionate [periplasm] -> ADP(3-) [cytosol] + hydron [cytosol] + isethionate [cytosol] + phosphate [cytosol]
   Genes: (MCKOFHNF_00458 and MCKOFHNF_00459 and MCKOFHNF_00460) or (MCKOFHNF_01065 and MCKOFHNF_01066 and MCKOFHNF_01068)

160. Na+/myo-inositol symporter (periplasm) (INOSTt4pp)
   myo-inositol [periplasm] + sodium(1+) [periplasm] -> myo-inositol [cytosol] + sodium(1+) [cytosol]
   Genes: MCKOFHNF_04137

161. L-methionine R-oxide transport via ABC system (periplasm) (METSOX2abcpp)
   ATP(4-) [cytosol] + H2O [cytosol] + L-methionine (R)-S-oxide [periplasm] -> ADP(3-) [cytosol] + hydron [cytosol] + L-methionine (R)-S-oxide [cytosol] + phosphate [cytosol]

162. methanesulfonate transport via ABC system (periplasm) (MSO3abcpp)
   ATP(4-) [cytosol] + H2O [cytosol] + methanesulfonate [periplasm] -> ADP(3-) [cytosol] + hydron [cytosol] + methanesulfonate [cytosol] + phosphate [cytosol]
   Genes: MCKOFHNF_01065 and MCKOFHNF_01068 and MCKOFHNF_01066

163. maltose transport via ABC system (periplasm) (MALTabcpp), EC 3.6.3.19
   ATP(4-) [cytosol] + H2O [cytosol] + maltose [periplasm] -> ADP(3-) [cytosol] + hydron [cytosol] + maltose [cytosol] + phosphate [cytosol]
   Genes: MCKOFHNF_04509 and MCKOFHNF_04512 and MCKOFHNF_04508 and MCKOFHNF_04510

164. Mannose-6-phosphate transport via phosphate antiport (periplasm) (MAN6Pt6_2pp)
   alpha-D-mannose 6-phosphate(2-) [periplasm] + 2 phosphate [cytosol] -> alpha-D-mannose 6-phosphate(2-) [cytosol] + 2 phosphate [periplasm]
   Genes: MCKOFHNF_04124

165. 2-O-alpha-mannosyl-D-glycerate transport via PEP:Pyr PTS (periplasm) (MANGLYCptspp)
   2-(alpha-D-mannosyl)-D-glycerate [periplasm] + phosphonatoenolpyruvate [cytosol] -> 2-O-(6-phospho-alpha-D-mannosyl)-D-glycerate [cytosol] + pyruvate [cytosol]
   Genes: MCKOFHNF_02714 and MCKOFHNF_00859 and MCKOFHNF_02715

166. Cobinamide transport via ABC system (uptake, periplasm) (CBIuabcpp), EC 3.6.3.33
   ATP(4-) [cytosol] + cobinamide [periplasm] + H2O [cytosol] -> ADP(3-) [cytosol] + cobinamide [cytosol] + hydron [cytosol] + phosphate [cytosol]
   Genes: MCKOFHNF_01895 and MCKOFHNF_00155 and MCKOFHNF_01893

167. mannitol transport via PEP:Pyr PTS (periplasm) (MNLptspp)
   D-mannitol [periplasm] + phosphonatoenolpyruvate [cytosol] -> D-mannitol 1-phosphate(2-) [cytosol] + pyruvate [cytosol]
   Genes: (MCKOFHNF_02714 and MCKOFHNF_04055 and MCKOFHNF_02715) or (MCKOFHNF_02714 and MCKOFHNF_03309 and MCKOFHNF_03308 and MCKOFHNF_02715) or (MCKOFHNF_02714 and MCKOFHNF_03065 and MCKOFHNF_03063 and MCKOFHNF_03064 and MCKOFHNF_02715)

168. NMN permease (periplasm) (NMNPtpp)
   NMN(-) [periplasm] -> NMN(-) [cytosol]
   Genes: MCKOFHNF_00878

169. Pantothenate sodium symporter (periplasm) (PNTOt4pp)
   sodium(1+) [periplasm] + (R)-pantothenate [periplasm] -> sodium(1+) [cytosol] + (R)-pantothenate [cytosol]
   Genes: MCKOFHNF_03712

170. L-proline transport via ABC system (periplasm) (PROabcpp)
   ATP(4-) [cytosol] + H2O [cytosol] + L-proline [periplasm] -> ADP(3-) [cytosol] + hydron [cytosol] + phosphate [cytosol] + L-proline [cytosol]
   Genes: MCKOFHNF_03041 and MCKOFHNF_03042 and MCKOFHNF_03043

171. Na+/Proline-L symporter (periplasm) (PROt4pp)
   sodium(1+) [periplasm] + L-proline [periplasm] -> sodium(1+) [cytosol] + L-proline [cytosol]
   Genes: MCKOFHNF_01148

172. putrescine transport via ABC system (periplasm) (PTRCabcpp), EC 3.6.3.31
   ATP(4-) [cytosol] + H2O [cytosol] + 1,4-butanediammonium [periplasm] -> ADP(3-) [cytosol] + hydron [cytosol] + phosphate [cytosol] + 1,4-butanediammonium [cytosol]
   Genes: (MCKOFHNF_00986 and MCKOFHNF_00987 and MCKOFHNF_00989 and MCKOFHNF_00988) or (MCKOFHNF_01642 and MCKOFHNF_01644 and MCKOFHNF_01643 and MCKOFHNF_01645) or (MCKOFHNF_01324 and MCKOFHNF_01325 and MCKOFHNF_01253 and MCKOFHNF_01252)

173. Adenosylcobalamin transport via ABC system (periplasm) (ADOCBLabcpp)
   cobamamide [periplasm] + ATP(4-) [cytosol] + H2O [cytosol] -> cobamamide [cytosol] + ADP(3-) [cytosol] + hydron [cytosol] + phosphate [cytosol]
   Genes: MCKOFHNF_01893 and MCKOFHNF_00155 and MCKOFHNF_01895

174. L-carnitine transport via ABC system (periplasm) (CRNabcpp)
   ATP(4-) [cytosol] + (R)-carnitine [periplasm] + H2O [cytosol] -> ADP(3-) [cytosol] + (R)-carnitine [cytosol] + hydron [cytosol] + phosphate [cytosol]
   Genes: MCKOFHNF_03043 and MCKOFHNF_03041 and MCKOFHNF_03042

175. crotonobetaine transport via ABC system (periplasm) (CTBTabcpp)
   ATP(4-) [cytosol] + (E)-4-(trimethylammonio)but-2-enoate [periplasm] + H2O [cytosol] -> ADP(3-) [cytosol] + (E)-4-(trimethylammonio)but-2-enoate [cytosol] + hydron [cytosol] + phosphate [cytosol]
   Genes: MCKOFHNF_03042 and MCKOFHNF_03041 and MCKOFHNF_03043

176. D-ribose transport via ABC system (periplasm) (RIBabcpp), EC 3.6.3.17
   ATP(4-) [cytosol] + H2O [cytosol] + D-ribofuranose [periplasm] -> ADP(3-) [cytosol] + hydron [cytosol] + phosphate [cytosol] + D-ribofuranose [cytosol]
   Genes: (MCKOFHNF_04773 and MCKOFHNF_04771 and MCKOFHNF_04772 and MCKOFHNF_04774) or (MCKOFHNF_04210 and MCKOFHNF_04211 and MCKOFHNF_04209 and MCKOFHNF_04208)

177. Glycerol-3-phosphate : phosphate antiporter (periplasm) (GLYC3Pt6pp)
   sn-glycerol 3-phosphate(2-) [periplasm] + phosphate [cytosol] -> sn-glycerol 3-phosphate(2-) [cytosol] + phosphate [periplasm]
   Genes: MCKOFHNF_02556

178. glycolate transport via sodium symport (periplasm) (GLYCLTt4pp)
   glycolate [periplasm] + sodium(1+) [periplasm] -> glycolate [cytosol] + sodium(1+) [cytosol]
   Genes: MCKOFHNF_04607

179. glycerol transport via channel (periplasm) (GLYCtpp)
   glycerol [cytosol] <-> glycerol [periplasm]
   Genes: MCKOFHNF_04393

180. H2O transport via diffusion (periplasm) (H2Otpp)
   H2O [periplasm] <-> H2O [cytosol]
   Genes: MCKOFHNF_01007

181. L-glutamine transport via ABC system (periplasm) (GLNabcpp), EC 3.6.3.21
   ATP(4-) [cytosol] + L-glutamine [periplasm] + H2O [cytosol] -> ADP(3-) [cytosol] + L-glutamine [cytosol] + hydron [cytosol] + phosphate [cytosol]
   Genes: MCKOFHNF_00940 and MCKOFHNF_00938 and MCKOFHNF_00939

182. L-glutamate transport via ABC system (periplasm) (GLUabcpp), EC 3.6.3.21
   ATP(4-) [cytosol] + L-glutamate(1-) [periplasm] + H2O [cytosol] -> ADP(3-) [cytosol] + L-glutamate(1-) [cytosol] + hydron [cytosol] + phosphate [cytosol]
   Genes: MCKOFHNF_00786 and MCKOFHNF_00788 and MCKOFHNF_00787 and MCKOFHNF_00785

183. L-histidine transport via ABC system (periplasm) (HISabcpp), EC 3.6.3.21
   ATP(4-) [cytosol] + H2O [cytosol] + L-histidine zwitterion [periplasm] -> ADP(3-) [cytosol] + hydron [cytosol] + L-histidine zwitterion [cytosol] + phosphate [cytosol]
   Genes: MCKOFHNF_02617 and MCKOFHNF_02616 and MCKOFHNF_02618 and MCKOFHNF_02619

184. Na+/glutamate symport (periplasm) (GLUt4pp)
   L-glutamate(1-) [periplasm] + sodium(1+) [periplasm] -> L-glutamate(1-) [cytosol] + sodium(1+) [cytosol]
   Genes: MCKOFHNF_04110

185. Glyceraldehyde facilitated diffusion (periplasm) (GLYALDtpp)
   D-glyceraldehyde [periplasm] <-> D-glyceraldehyde [cytosol]
   Genes: MCKOFHNF_04393

186. D-glucose transport via PEP:Pyr PTS (periplasm) (GLCptspp)
   D-glucopyranose [periplasm] + phosphonatoenolpyruvate [cytosol] -> D-glucopyranose 6-phosphate(2-) [cytosol] + pyruvate [cytosol]
   Genes: (MCKOFHNF_01803 and MCKOFHNF_02714 and MCKOFHNF_02716 and MCKOFHNF_02715) or (MCKOFHNF_01230 and MCKOFHNF_02715 and MCKOFHNF_02714 and MCKOFHNF_02716) or (MCKOFHNF_01997 and MCKOFHNF_02714 and MCKOFHNF_01996 and MCKOFHNF_01995 and MCKOFHNF_02715)

187. Urea transport via facilitate diffusion (periplasm) (UREAtpp)
   carbamimidic acid [periplasm] <-> carbamimidic acid [cytosol]
   Genes: MCKOFHNF_04393

188. sn-Glycerol 3-phosphate transport via ABC system (periplasm) (GLYC3Pabcpp), EC 3.6.3.20
   ATP(4-) [cytosol] + sn-glycerol 3-phosphate(2-) [periplasm] + H2O [cytosol] -> ADP(3-) [cytosol] + sn-glycerol 3-phosphate(2-) [cytosol] + hydron [cytosol] + phosphate [cytosol]
   Genes: MCKOFHNF_03895 and MCKOFHNF_03894 and MCKOFHNF_03896 and MCKOFHNF_03893

189. D-galactose transport via ABC system (periplasm) (GALabcpp), EC 3.6.3.17
   ATP(4-) [cytosol] + alpha-D-galactose [periplasm] + H2O [cytosol] -> ADP(3-) [cytosol] + alpha-D-galactose [cytosol] + hydron [cytosol] + phosphate [cytosol]
   Genes: (MCKOFHNF_02471 and MCKOFHNF_02472 and MCKOFHNF_02473) or (MCKOFHNF_04771 and MCKOFHNF_04773 and MCKOFHNF_04772 and MCKOFHNF_04774)

190. arsenite efflux via ATP hydrolysis (periplasm) (ASO3t8pp), EC 3.6.3.16
   arsenite(3-) [cytosol] + ATP(4-) [cytosol] + H2O [cytosol] -> ADP(3-) [cytosol] + arsenite(3-) [periplasm] + hydron [cytosol] + phosphate [cytosol]
   Genes: MCKOFHNF_03946

191. cellobiose transport via PEP:Pyr PTS (CELBpts)
   cellobiose [extracellular space] + phosphonatoenolpyruvate [cytosol] -> 6-phosphonato-beta-D-glucosyl-(1->4)-D-glucose(2-) [cytosol] + pyruvate [cytosol]
   Genes: (MCKOFHNF_03076 and MCKOFHNF_02715 and MCKOFHNF_02714) or (MCKOFHNF_02715 and MCKOFHNF_01923 and MCKOFHNF_01922 and MCKOFHNF_01921 and MCKOFHNF_02714)

192. D-mannose transport via PEP:Pyr PTS (periplasm) (MANptspp)
   D-mannopyranose [periplasm] + phosphonatoenolpyruvate [cytosol] -> alpha-D-mannose 6-phosphate(2-) [cytosol] + pyruvate [cytosol]
   Genes: MCKOFHNF_01997 and MCKOFHNF_01996 and MCKOFHNF_01995 and MCKOFHNF_02715 and MCKOFHNF_02714

193. maltose transport via PEP:Pyr PTS (periplasm) (MALTptspp)
   maltose [periplasm] + phosphonatoenolpyruvate [cytosol] -> alpha-maltose 6'-phosphate(2-) [cytosol] + pyruvate [cytosol]
   Genes: MCKOFHNF_01803 and MCKOFHNF_02716 and MCKOFHNF_02714 and MCKOFHNF_02715

194. D-cysteine uptake via ABC system (periplasm) (CYSDabcpp)
   ATP(4-) [cytosol] + D-cysteine zwitterion [periplasm] + H2O [cytosol] -> ADP(3-) [cytosol] + D-cysteine zwitterion [cytosol] + hydron [cytosol] + phosphate [cytosol]

195. D-glucose transport via ABC system (periplasm) (GLCabcpp), EC 3.6.3.17
   ATP(4-) [cytosol] + D-glucopyranose [periplasm] + H2O [cytosol] -> ADP(3-) [cytosol] + D-glucopyranose [cytosol] + hydron [cytosol] + phosphate [cytosol]
   Genes: MCKOFHNF_02472 and MCKOFHNF_02471 and MCKOFHNF_02473

196. O-Acetyl-L-serine export via facilitated transport (ACSERtpp)
   O-acetyl-L-serine [cytosol] -> O-acetyl-L-serine [periplasm]
   Genes: MCKOFHNF_02901 or MCKOFHNF_01749

197. sn-glycerol-3-phosphoglycerol transport via ABC system (periplasm) (G3PGabcpp)
   ATP(4-) [cytosol] + sn-glycero-3-phosphoglycerol(1-) [periplasm] + H2O [cytosol] -> ADP(3-) [cytosol] + sn-glycero-3-phosphoglycerol(1-) [cytosol] + hydron [cytosol] + phosphate [cytosol]
   Genes: MCKOFHNF_03893 and MCKOFHNF_03894 and MCKOFHNF_03896 and MCKOFHNF_03895

198. sn-glycerol-3-phosphoethanolamine transport via ABC system (periplasm) (G3PIabcpp)
   ATP(4-) [cytosol] + 1-(sn-glycero-3-O-phosphonato)-1D-myo-inositol [periplasm] + H2O [cytosol] -> ADP(3-) [cytosol] + 1-(sn-glycero-3-O-phosphonato)-1D-myo-inositol [cytosol] + hydron [cytosol] + phosphate [cytosol]
   Genes: MCKOFHNF_03893 and MCKOFHNF_03894 and MCKOFHNF_03896 and MCKOFHNF_03895

199. sn-glycerol-3-phosphoserine transport via ABC system (periplasm) (G3PSabcpp)
   ATP(4-) [cytosol] + sn-glycero-3-phosphoserine(1-) [periplasm] + H2O [cytosol] -> ADP(3-) [cytosol] + sn-glycero-3-phosphoserine(1-) [cytosol] + hydron [cytosol] + phosphate [cytosol]
   Genes: MCKOFHNF_03893 and MCKOFHNF_03894 and MCKOFHNF_03896 and MCKOFHNF_03895

200. phosphatidate transport via ABC system (n-C16:0, periplasm) (PA160abcpp)
   ATP(4-) [cytosol] + H2O [cytosol] + 1,2-dihexadecanoyl-sn-glycerol-3-phosphate(2-) [cytosol] -> ADP(3-) [cytosol] + hydron [cytosol] + 1,2-dihexadecanoyl-sn-glycerol-3-phosphate(2-) [periplasm] + phosphate [cytosol]
   Genes: MCKOFHNF_01046

201. D-alanyl-D-alanine (DalaDala) transport via ABC system (periplasm) (ALAALAabcpp)
   D-alanyl-D-alanine zwitterion [periplasm] + ATP(4-) [cytosol] + H2O [cytosol] -> ADP(3-) [cytosol] + D-alanyl-D-alanine zwitterion [cytosol] + hydron [cytosol] + phosphate [cytosol]
   Genes: (MCKOFHNF_03995 and MCKOFHNF_03993 and MCKOFHNF_03994 and MCKOFHNF_03991 and MCKOFHNF_03992) or (MCKOFHNF_01692 and MCKOFHNF_01691 and MCKOFHNF_01688 and MCKOFHNF_01690 and MCKOFHNF_01689)

202. sn-glycerol-3-phosphoethanolamine transport via ABC system (periplasm) (G3PEabcpp)
   ATP(4-) [cytosol] + glycerophosphatidylethanolamine [periplasm] + H2O [cytosol] -> ADP(3-) [cytosol] + glycerophosphatidylethanolamine [cytosol] + hydron [cytosol] + phosphate [cytosol]
   Genes: MCKOFHNF_03893 and MCKOFHNF_03894 and MCKOFHNF_03896 and MCKOFHNF_03895

203. sn-glycerol-3-phosphocholine transport via ABC system (periplasm) (G3PCabcpp)
   ATP(4-) [cytosol] + choline alfoscerate [periplasm] + H2O [cytosol] -> ADP(3-) [cytosol] + choline alfoscerate [cytosol] + hydron [cytosol] + phosphate [cytosol]
   Genes: MCKOFHNF_03893 and MCKOFHNF_03894 and MCKOFHNF_03896 and MCKOFHNF_03895

204. 1,2 diacylglycerol transport via flipping (periplasm to cytoplasm, n-C14:1) (12DGR141tipp)
   1,2-di-(7Z-tetradecenoyl)-sn-glycerol [periplasm] -> 1,2-di-(7Z-tetradecenoyl)-sn-glycerol [cytosol]

205. L-Prolinylglycine (Pro-Gly) transport via ABC system (periplasm) (PROGLYabcpp)
   ATP(4-) [cytosol] + H2O [cytosol] + L-prolinylglycine zwitterion [periplasm] -> ADP(3-) [cytosol] + hydron [cytosol] + phosphate [cytosol] + L-prolinylglycine zwitterion [cytosol]
   Genes: MCKOFHNF_03995 and MCKOFHNF_03993 and MCKOFHNF_03991 and MCKOFHNF_03992 and MCKOFHNF_03994

206. Fructose transport via PEP:Pyr PTS (f6p generating) (periplasm) (FRUpts2pp)
   beta-D-fructofuranose [periplasm] + phosphonatoenolpyruvate [cytosol] -> beta-D-fructofuranose 6-phosphate(2-) [cytosol] + pyruvate [cytosol]
   Genes: MCKOFHNF_01996 and MCKOFHNF_01995 and MCKOFHNF_02715 and MCKOFHNF_01997 and MCKOFHNF_02714

207. Glucose-6-phosphate transport via phosphate antiport (periplasm) (G6Pt6_2pp)
   D-glucopyranose 6-phosphate(2-) [periplasm] + 2 phosphate [cytosol] -> D-glucopyranose 6-phosphate(2-) [cytosol] + 2 phosphate [periplasm]
   Genes: MCKOFHNF_04124

208. (S)-Propane-1,2-diol facilitated transport (periplasm) (12PPDStpp)
   (S)-propane-1,2-diol [periplasm] <-> (S)-propane-1,2-diol [cytosol]

209. D-glucosamine transport via PEP:Pyr PTS (periplasm) (GAMptspp)
   2-ammonio-2-deoxy-D-glucopyranose [periplasm] + phosphonatoenolpyruvate [cytosol] -> alpha-D-glucosamine 6-phosphate(1-) [cytosol] + pyruvate [cytosol]
   Genes: MCKOFHNF_02714 and MCKOFHNF_02715 and MCKOFHNF_01997 and MCKOFHNF_01995 and MCKOFHNF_01996

210. (R)-Propane-1,2-diol facilitated transport (periplasm) (12PPDRtpp)
   (R)-propane-1,2-diol [periplasm] <-> (R)-propane-1,2-diol [cytosol]

211. KDO(2)-lipid IV A transport via ABC system (periplasm) (K2L4Aabcpp)
   ATP(4-) [cytosol] + H2O [cytosol] + (KDO)2-lipid IVA(6-) [cytosol] -> ADP(3-) [cytosol] + hydron [cytosol] + (KDO)2-lipid IVA(6-) [periplasm] + phosphate [cytosol]
   Genes: MCKOFHNF_01046

212. Fructose-6-phosphate transport via phosphate antiport (periplasm) (F6Pt6_2pp)
   beta-D-fructofuranose 6-phosphate(2-) [periplasm] + 2 phosphate [cytosol] -> beta-D-fructofuranose 6-phosphate(2-) [cytosol] + 2 phosphate [periplasm]
   Genes: MCKOFHNF_04124

213. propanal transport via channel (periplasm) (PPALtpp)
   propanal [cytosol] <-> propanal [periplasm]

214. D-Glucosamine 6-phosphate transport via phosphate antiport (periplasm) (GAM6Pt6_2pp)
   alpha-D-glucosamine 6-phosphate(1-) [periplasm] + 2 phosphate [cytosol] -> alpha-D-glucosamine 6-phosphate(1-) [cytosol] + 2 phosphate [periplasm]
   Genes: MCKOFHNF_04124

215. phosphatidylethanolamine transport via ABC system (n-C16:0, periplasm) (PE160abcpp)
   ATP(4-) [cytosol] + H2O [cytosol] + 1,2-dihexadecanoyl-sn-glycero-3-phosphoethanolamine zwitterion [cytosol] -> ADP(3-) [cytosol] + hydron [cytosol] + 1,2-dihexadecanoyl-sn-glycero-3-phosphoethanolamine zwitterion [periplasm] + phosphate [cytosol]
   Genes: MCKOFHNF_01046

216. 1,2 diacylglycerol transport via flipping (periplasm to cytoplasm, n-C14:0) (12DGR140tipp)
   1,2 ditetradecanoylglycerol [periplasm] -> 1,2 ditetradecanoylglycerol [cytosol]

217. 1,2 diacylglycerol transport via flipping (periplasm to cytoplasm, n-C16:0) (12DGR160tipp)
   1,2-dipalmitoyl-sn-glycerol [periplasm] -> 1,2-dipalmitoyl-sn-glycerol [cytosol]

218. 1,2 diacylglycerol transport via flipping (periplasm to cytoplasm, n-C18:0) (12DGR180tipp)
   1,2-dioctadecanoyl-sn-glycerol [periplasm] -> 1,2-dioctadecanoyl-sn-glycerol [cytosol]

219. phosphatidate transport via ABC system (n-C14:0, periplasm) (PA140abcpp)
   ATP(4-) [cytosol] + H2O [cytosol] + 1,2-dimyrsitoylphosphatidate(2-) [cytosol] -> ADP(3-) [cytosol] + hydron [cytosol] + 1,2-dimyrsitoylphosphatidate(2-) [periplasm] + phosphate [cytosol]
   Genes: MCKOFHNF_01046

220. 1,2 diacylglycerol transport via flipping (periplasm to cytoplasm, n-C12:0) (12DGR120tipp)
   1,2-dilauroyl-sn-glycerol [periplasm] -> 1,2-dilauroyl-sn-glycerol [cytosol]

221. 2-Acyl-sn-glycero-3-phosphoethanolamine (n-C14:0) transporter via facilitated diffusion (periplasm) (2AGPE140tipp)
   PE(0:0/14:0) [periplasm] -> PE(0:0/14:0) [cytosol]
   Genes: MCKOFHNF_03195

222. 2-Acyl-sn-glycero-3-phosphoethanolamine (n-C16:0) transporter via facilitated diffusion (periplasm) (2AGPE160tipp)
   2-hexadecanoyl-sn-glycero-3-phosphoethanolamine zwitterion [periplasm] -> 2-hexadecanoyl-sn-glycero-3-phosphoethanolamine zwitterion [cytosol]
   Genes: MCKOFHNF_03195

223. 2-Acyl-sn-glycero-3-phosphoethanolamine (n-C18:0) transporter via facilitated diffusion (periplasm) (2AGPE180tipp)
   2-octadecanoyl-sn-glycero-3-phosphoethanolamine [periplasm] -> 2-octadecanoyl-sn-glycero-3-phosphoethanolamine [cytosol]
   Genes: MCKOFHNF_03195

224. phosphatidylethanolamine transport via ABC system (n-C18:0, periplasm) (PE180abcpp)
   ATP(4-) [cytosol] + H2O [cytosol] + 1,2-distearoylphosphatidylethanolamine zwitterion [cytosol] -> ADP(3-) [cytosol] + hydron [cytosol] + 1,2-distearoylphosphatidylethanolamine zwitterion [periplasm] + phosphate [cytosol]
   Genes: MCKOFHNF_01046

225. L-Cysteinylglycine (Cys-Gly) transport via ABC system (periplasm) (CGLYabcpp)
   ATP(4-) [cytosol] + L-cysteinylglycine zwitterion [periplasm] + H2O [cytosol] -> ADP(3-) [cytosol] + L-cysteinylglycine zwitterion [cytosol] + hydron [cytosol] + phosphate [cytosol]
   Genes: MCKOFHNF_03995 and MCKOFHNF_03993 and MCKOFHNF_03994 and MCKOFHNF_03991 and MCKOFHNF_03992

226. 1,2 diacylglycerol transport via flipping (periplasm to cytoplasm, n-C16:1) (12DGR161tipp)
   1,2-di-palmitoleoyl-2-sn-glycerol [periplasm] -> 1,2-di-palmitoleoyl-2-sn-glycerol [cytosol]

227. 1,2 diacylglycerol transport via flipping (periplasm to cytoplasm, n-C18:1) (12DGR181tipp)
   1,2-di-[(11Z)-octadecenoyl]glycerol [periplasm] -> 1,2-di-[(11Z)-octadecenoyl]glycerol [cytosol]

228. Na+/Propionate symporter (periplasm) (PPAt4pp)
   sodium(1+) [periplasm] + propionate [periplasm] -> sodium(1+) [cytosol] + propionate [cytosol]
   Genes: MCKOFHNF_01148

229. D-xylonate reversible tranposrt (periplasm) (DXYLONtpp)
   D-xylonate [periplasm] <-> D-xylonate [cytosol]

230. 2-Deoxy-D-glucose transport via PEP:Pyr PTS (periplasm) (2DGLCptspp)
   2-deoxy-D-glucopyranose [periplasm] + phosphonatoenolpyruvate [cytosol] -> 2-deoxy-D-glucopyranose 6-phosphate(2-) [cytosol] + pyruvate [cytosol]
   Genes: MCKOFHNF_02714 and MCKOFHNF_01995 and MCKOFHNF_01997 and MCKOFHNF_02715 and MCKOFHNF_01996

231. arbutin transport via PEP:Pyr PTS (periplasm) (ARBTptspp)
   hydroquinone O-beta-D-glucopyranoside [periplasm] + phosphonatoenolpyruvate [cytosol] -> arbutin 6-phosphate(2-) [cytosol] + pyruvate [cytosol]
   Genes: (MCKOFHNF_04178 and MCKOFHNF_02715 and MCKOFHNF_02714) or (MCKOFHNF_03076 and MCKOFHNF_02715 and MCKOFHNF_02714)

232. pyridoxal import (PYDXtpp)
   pyridoxal [periplasm] -> pyridoxal [cytosol]

233. Na+/ 2,3-Dioxo-L-gulonate symport (periplasm) (23DOGULNt4pp)
   2,3-diketogulonate [periplasm] + sodium(1+) [periplasm] -> 2,3-diketogulonate [cytosol] + sodium(1+) [cytosol]
   Genes: MCKOFHNF_04028 and MCKOFHNF_04030 and MCKOFHNF_04029

234. pyridoxine import (PYDXNtpp)
   pyridoxine [periplasm] -> pyridoxine [cytosol]

235. pyridoxamine import (PYDAMtpp)
   pyridoxaminium(1+) [periplasm] -> pyridoxaminium(1+) [cytosol]

236. chitobiose transport via PEP:Pyr PTS (periplasm) (CHTBSptspp)
   N,N'-diacetylchitobiose [periplasm] + phosphonatoenolpyruvate [cytosol] -> diacetylchitobiose-6'-phosphate(2-) [cytosol] + pyruvate [cytosol]
   Genes: MCKOFHNF_01923 and MCKOFHNF_01922 and MCKOFHNF_01921 and MCKOFHNF_02714 and MCKOFHNF_02715

237. F- efflux transport (Ftpp)
   fluoride [cytosol] -> fluoride [periplasm]
   Genes: MCKOFHNF_00758

238. Quinate transport (periplasm) (QUIN2tpp)
   (-)-quinic acid [periplasm] <-> (-)-quinic acid [cytosol]

239. sn-Glycerol 2-phosphate transport via ABC system (periplasm) (GLYC2Pabcpp)
   ATP(4-) [cytosol] + glycerol 2-phosphate(2-) [periplasm] + H2O [cytosol] -> ADP(3-) [cytosol] + glycerol 2-phosphate(2-) [cytosol] + hydron [cytosol] + phosphate [cytosol]
   Genes: MCKOFHNF_03893 and MCKOFHNF_03896 and MCKOFHNF_03894 and MCKOFHNF_03895

240. cystine efflux transport (CYSItpp)
   L-cystine [cytosol] -> L-cystine [periplasm]
   Genes: MCKOFHNF_04414

241. pseudouridine transport via permease (PSURItpp)
   pseudouridine [periplasm] -> pseudouridine [cytosol]
   Genes: MCKOFHNF_02487

242. Methane Transport(periplasm) (CH4t2pp)
   methane [cytosol] -> methane [periplasm]

243. copper transport out via permease (no H+) (CUt2pp)
   copper(1+) [cytosol] -> copper(1+) [periplasm]
   Genes: MCKOFHNF_03744 or MCKOFHNF_00556 or MCKOFHNF_01568 or MCKOFHNF_00707 or MCKOFHNF_04697 or MCKOFHNF_03294 or MCKOFHNF_00937

244. CO2 transporter via diffusion (periplasm) (CO2tpp)
   CO2 [periplasm] <-> CO2 [cytosol]
   Genes: none (spontaneous)

245. acetaldehyde reversible transport (periplasm) (ACALDtpp)
   acetaldehyde [periplasm] <-> acetaldehyde [cytosol]
   Genes: none (spontaneous)

246. formaldehyde transport via diffusion (periplasm) (FALDtpp)
   formaldehyde [periplasm] <-> formaldehyde [cytosol]
   Genes: none (spontaneous)

247. h2s transport (periplasm) (H2St1pp)
   hydrogen sulfide [cytosol] -> hydrogen sulfide [periplasm]
   Genes: none (spontaneous)

248. hydrogen transport diffusion (periplasm) (H2tpp)
   dihydrogen [periplasm] <-> dihydrogen [cytosol]
   Genes: none (spontaneous)

249. Methanol reversible transport via diffusion (periplasm) (MEOHtrpp)
   methanol [periplasm] <-> methanol [cytosol]
   Genes: none (spontaneous)

250. ethanol reversible transport via diffusion (periplasm) (ETOHtrpp)
   ethanol [periplasm] <-> ethanol [cytosol]
   Genes: none (spontaneous)

251. Dimethyl sulfoxide transport via diffusion (periplasm) (DMSOtpp)
   dimethyl sulfoxide [periplasm] <-> dimethyl sulfoxide [cytosol]
   Genes: none (spontaneous)

252. D-allose transport via ABC system (periplasm) (ALLabcpp)
   aldehydo-D-allose [periplasm] + ATP(4-) [cytosol] + H2O [cytosol] -> ADP(3-) [cytosol] + aldehydo-D-allose [cytosol] + hydron [cytosol] + phosphate [cytosol]
   Genes: GAP

253. Galactitol transport via PEP:Pyr PTS (periplasm) (GALTptspp)
   galactitol [periplasm] + phosphonatoenolpyruvate [cytosol] -> galactitol 1-phosphate(2-) [cytosol] + pyruvate [cytosol]
   Genes: GAP

254. 2,3-dihydroxypropane 1-sulfonate transporter (DHPStr)
   3-sulfopropanediol(1-) [cytosol] -> 3-sulfopropanediol(1-) [periplasm]
   Genes: GAP

255. sulfoquinovose transporter (SQtr)
   6-sulfo-alpha-D-quinovose(1-) [periplasm] -> 6-sulfo-alpha-D-quinovose(1-) [cytosol]
   Genes: GAP

256. methylpshophonic acid abc transporter (MEPNabcpp)
   ATP(4-) [cytosol] + H2O [cytosol] + methylphosphonate(1-) [periplasm] -> ADP(3-) [cytosol] + hydron [cytosol] + methylphosphonate(1-) [cytosol] + phosphate [cytosol]
   Genes: GAP

257. L-valine transport via ABC system (periplasm) (VALabcpp)
   ATP(4-) [cytosol] + H2O [cytosol] + L-valine zwitterion [periplasm] -> ADP(3-) [cytosol] + hydron [cytosol] + phosphate [cytosol] + L-valine zwitterion [cytosol]
   Genes: MCKOFHNF_03900 and MCKOFHNF_03899 and MCKOFHNF_03905 and MCKOFHNF_03898 and MCKOFHNF_03897

258. L-valine transport out via proton antiport (periplasm) (VALt3pp)
   hydron [periplasm] + L-valine zwitterion [cytosol] -> hydron [cytosol] + L-valine zwitterion [periplasm]
   Genes: (MCKOFHNF_03046 and MCKOFHNF_03045) or MCKOFHNF_04678

259. L-valine reversible transport via proton symport (periplasm) (VALt2rpp)
   hydron [periplasm] + L-valine zwitterion [periplasm] -> hydron [cytosol] + L-valine zwitterion [cytosol]
   Genes: MCKOFHNF_00490

260. L-alanine transport via ABC system (periplasm) (ALAabcpp)
   L-alanine [periplasm] + ATP(4-) [cytosol] + H2O [cytosol] -> ADP(3-) [cytosol] + L-alanine [cytosol] + hydron [cytosol] + phosphate [cytosol]
   Genes: MCKOFHNF_03897 and MCKOFHNF_03899 and MCKOFHNF_03898 and MCKOFHNF_03905 and MCKOFHNF_03900

261. L-alanine export via facilited diffusion (ALAtpp)
   L-alanine [cytosol] -> L-alanine [periplasm]
   Genes: MCKOFHNF_03034

262. L-alanine transport in via sodium symport (periplasm) (ALAt4pp)
   L-alanine [periplasm] + sodium(1+) [periplasm] -> L-alanine [cytosol] + sodium(1+) [cytosol]
   Genes: MCKOFHNF_00007

263. L-alanine transport in via proton symport (periplasm) (ALAt2pp)
   L-alanine [periplasm] + hydron [periplasm] -> L-alanine [cytosol] + hydron [cytosol]
   Genes: MCKOFHNF_04754 or MCKOFHNF_04667

264. L-cysteine uptake via ABC system (periplasm) (CYSabcpp), EC 3.6.3.21
   ATP(4-) [cytosol] + L-cysteine zwitterion [periplasm] + H2O [cytosol] -> ADP(3-) [cytosol] + L-cysteine zwitterion [cytosol] + hydron [cytosol] + phosphate [cytosol]
   Genes: MCKOFHNF_02213 and MCKOFHNF_02215 and MCKOFHNF_02212

265. L-cysteine export via ABC system (cytoplasm to periplasm) (CYSabc2pp), EC 3.6.3.21
   ATP(4-) [cytosol] + L-cysteine zwitterion [cytosol] + H2O [cytosol] -> ADP(3-) [cytosol] + L-cysteine zwitterion [periplasm] + hydron [cytosol] + phosphate [cytosol]
   Genes: MCKOFHNF_01019 and MCKOFHNF_01018

266. L-cysteine export via facilitated transport (CYStpp)
   L-cysteine zwitterion [cytosol] -> L-cysteine zwitterion [periplasm]
   Genes: MCKOFHNF_02901 or MCKOFHNF_01749

267. L-leucine transport via ABC system (periplasm) (LEUabcpp)
   ATP(4-) [cytosol] + H2O [cytosol] + L-leucine zwitterion [periplasm] -> ADP(3-) [cytosol] + hydron [cytosol] + L-leucine zwitterion [cytosol] + phosphate [cytosol]
   Genes: (MCKOFHNF_03898 and MCKOFHNF_03905 and MCKOFHNF_03900 and MCKOFHNF_03897 and MCKOFHNF_03899) or (MCKOFHNF_03901 and MCKOFHNF_03899 and MCKOFHNF_03898 and MCKOFHNF_03900 and MCKOFHNF_03897)

268. L-leucine transport out via proton antiport (periplasm) (LEUt3pp)
   hydron [periplasm] + L-leucine zwitterion [cytosol] -> hydron [cytosol] + L-leucine zwitterion [periplasm]
   Genes: MCKOFHNF_01975 or MCKOFHNF_04678

269. L-leucine reversible transport via proton symport (periplasm) (LEUt2rpp)
   hydron [periplasm] + L-leucine zwitterion [periplasm] -> hydron [cytosol] + L-leucine zwitterion [cytosol]
   Genes: MCKOFHNF_00490

270. L-methionine transport via ABC system (periplasm) (METabcpp)
   ATP(4-) [cytosol] + H2O [cytosol] + L-methionine [periplasm] -> ADP(3-) [cytosol] + hydron [cytosol] + L-methionine [cytosol] + phosphate [cytosol]
   Genes: MCKOFHNF_00197 and MCKOFHNF_00196 and MCKOFHNF_00198

271. L-methionine tranport out via proton antiport (periplasm) (METt3pp)
   hydron [periplasm] + L-methionine [cytosol] -> hydron [cytosol] + L-methionine [periplasm]
   Genes: MCKOFHNF_01975 or MCKOFHNF_04678

272. L-serine via sodium symport (periplasm) (SERt4pp)
   sodium(1+) [periplasm] + L-serine [periplasm] -> sodium(1+) [cytosol] + L-serine [cytosol]
   Genes: MCKOFHNF_03545

273. L-serine export via facilitated transport (SERtpp)
   L-serine [cytosol] -> L-serine [periplasm]
   Genes: MCKOFHNF_01749

274. L-serine reversible transport via proton symport (periplasm) (SERt2rpp)
   hydron [periplasm] + L-serine [periplasm] -> hydron [cytosol] + L-serine [cytosol]
   Genes: MCKOFHNF_03155 or MCKOFHNF_03577

275. L-isoleucine transport via ABC system (periplasm) (ILEabcpp)
   ATP(4-) [cytosol] + H2O [cytosol] + L-isoleucine zwitterion [periplasm] -> ADP(3-) [cytosol] + hydron [cytosol] + L-isoleucine zwitterion [cytosol] + phosphate [cytosol]
   Genes: MCKOFHNF_03899 and MCKOFHNF_03898 and MCKOFHNF_03905 and MCKOFHNF_03900 and MCKOFHNF_03897

276. L-isoleucine transport out via proton antiport (periplasm) (ILEt3pp)
   hydron [periplasm] + L-isoleucine zwitterion [cytosol] -> hydron [cytosol] + L-isoleucine zwitterion [periplasm]
   Genes: MCKOFHNF_04678

277. L-isoleucine reversible transport via proton symport (periplasm) (ILEt2rpp)
   hydron [periplasm] + L-isoleucine zwitterion [periplasm] -> hydron [cytosol] + L-isoleucine zwitterion [cytosol]
   Genes: MCKOFHNF_00490

278. spermidine transport via ABC system (periplasm) (SPMDabcpp), EC 3.6.3.31
   ATP(4-) [cytosol] + H2O [cytosol] + spermidine(3+) [periplasm] -> ADP(3-) [cytosol] + hydron [cytosol] + phosphate [cytosol] + spermidine(3+) [cytosol]
   Genes: (MCKOFHNF_01252 and MCKOFHNF_01324 and MCKOFHNF_01253 and MCKOFHNF_01325) or (MCKOFHNF_01645 and MCKOFHNF_01644 and MCKOFHNF_01643 and MCKOFHNF_01642)

279. spermidine transport out via proton antiport (periplasm) (SPMDt3pp)
   hydron [periplasm] + spermidine(3+) [cytosol] -> hydron [cytosol] + spermidine(3+) [periplasm]
   Genes: MCKOFHNF_01781 and MCKOFHNF_01780

280. Reduced glutathione via ABC system (periplasm) (GTHRDabcpp)
   ATP(4-) [cytosol] + glutathionate(1-) [periplasm] + H2O [cytosol] -> ADP(3-) [cytosol] + glutathionate(1-) [cytosol] + hydron [cytosol] + phosphate [cytosol]
   Genes: MCKOFHNF_00961 and MCKOFHNF_00960 and MCKOFHNF_00959 and MCKOFHNF_00962

281. glutathione export via ABC system (cytoplasm to periplasm) (GTHRDabc2pp)
   ATP(4-) [cytosol] + glutathionate(1-) [cytosol] + H2O [cytosol] -> ADP(3-) [cytosol] + glutathionate(1-) [periplasm] + hydron [cytosol] + phosphate [cytosol]
   Genes: MCKOFHNF_01018 and MCKOFHNF_01019

282. glycine transport in via sodium symport (periplasm) (GLYt4pp)
   glycine [periplasm] + sodium(1+) [periplasm] -> glycine [cytosol] + sodium(1+) [cytosol]
   Genes: MCKOFHNF_00007

283. glycine transport via facillitated diffusion (GLYtpp)
   glycine [cytosol] <-> glycine [periplasm]
   Genes: MCKOFHNF_04393

284. glycine transport in via proton symport (periplasm) (GLYt2pp)
   glycine [periplasm] + hydron [periplasm] -> glycine [cytosol] + hydron [cytosol]
   Genes: MCKOFHNF_01978 or MCKOFHNF_04754

285. Fructoselysine transport via proton symport (periplasm) (FRULYSt2pp)
   fructosyllysine(1+) [periplasm] + hydron [periplasm] -> fructosyllysine(1+) [cytosol] + hydron [cytosol]
   Genes: MCKOFHNF_03811

286. psicoselysine transport via proton symport (periplasm) (PSCLYSt2pp)
   hydron [periplasm] + psicosyllysine(1+) [periplasm] -> hydron [cytosol] + psicosyllysine(1+) [cytosol]
   Genes: MCKOFHNF_03811

287. beta-alanine transport in via proton symport (periplasm) (BALAt2pp)
   beta-alanine [periplasm] + hydron [periplasm] -> beta-alanine [cytosol] + hydron [cytosol]
   Genes: MCKOFHNF_04754

288. D-alanine transport in via proton symport (periplasm) (DALAt2pp)
   D-alanine [periplasm] + hydron [periplasm] -> D-alanine [cytosol] + hydron [cytosol]
   Genes: MCKOFHNF_04754

289. L-galactonate transport via proton symport (periplasm) (GALCTNLt2pp)
   L-galactonate [periplasm] + hydron [periplasm] -> L-galactonate [cytosol] + hydron [cytosol]
   Genes: MCKOFHNF_04877

290. thymine transport out via proton antiport (periplasm) (THYMt3pp)
   hydron [periplasm] + thymine [cytosol] -> hydron [cytosol] + thymine [periplasm]

291. ethanolamine transport in via proton symport (ETHAt2pp)
   ethanolaminium(1+) [periplasm] + hydron [periplasm] -> ethanolaminium(1+) [cytosol] + hydron [cytosol]

292. L-alanyl-L-glutamate transport in via proton symport (periplasm) (LALALGLUtpp)
   L-alanyl-L-glutamate(1-) [periplasm] + hydron [periplasm] -> L-alanyl-L-glutamate(1-) [cytosol] + hydron [cytosol]
   Genes: MCKOFHNF_01817 or MCKOFHNF_03939 or MCKOFHNF_04667 or MCKOFHNF_00837

293. L-alanyl-D-glutamate transport in via proton symport (periplasm) (LALADGLUtpp)
   L-alanyl-D-glutamate(1-) [periplasm] + hydron [periplasm] -> L-alanyl-D-glutamate(1-) [cytosol] + hydron [cytosol]
   Genes: MCKOFHNF_00837 or MCKOFHNF_01817 or MCKOFHNF_03939 or MCKOFHNF_04667

294. Biotin transport via proton symport (periplasm) (BTNt2ipp)
   biotinate [periplasm] + hydron [periplasm] -> biotinate [cytosol] + hydron [cytosol]

295. D-tartrate transport via proton symport (3 H) (periplasm) (TARTt2_3pp)
   3 hydron [periplasm] + D-tartrate(2-) [periplasm] -> 3 hydron [cytosol] + D-tartrate(2-) [cytosol]
   Genes: MCKOFHNF_04659

296. quorum signal AI-2 exporter (AI2tpp)
   (2R,4S)-2-methyltetrahydrofuran-2,3,3,4-tetrol [cytosol] -> (2R,4S)-2-methyltetrahydrofuran-2,3,3,4-tetrol [periplasm]
   Genes: MCKOFHNF_01782

297. autoinducer-2 ABC transporter (AI2abcpp)
   ATP(4-) [cytosol] + H2O [cytosol] + (2R,4S)-2-methyltetrahydrofuran-2,3,3,4-tetrol [periplasm] -> ADP(3-) [cytosol] + hydron [cytosol] + (2R,4S)-2-methyltetrahydrofuran-2,3,3,4-tetrol [cytosol] + phosphate [cytosol]
   Genes: MCKOFHNF_01723 and MCKOFHNF_01720 and MCKOFHNF_01722 and MCKOFHNF_01721

298. cholate transport via proton antiport (CHOLATEtpp)
   Cholate c [cytosol] + hydron [periplasm] -> Cholate c [periplasm] + hydron [cytosol]
   Genes: MCKOFHNF_04857

299. 4-hydroxybenzoate transport out via antiporter (4HBZt3pp)
   4-hydroxybenzoate [cytosol] + hydron [periplasm] -> 4-hydroxybenzoate [periplasm] + hydron [cytosol]
   Genes: MCKOFHNF_03695 and MCKOFHNF_03696

300. uric acid transporter (URATEtpp)
   hydron [periplasm] + 7H-purine-2,6,8-triol [periplasm] -> hydron [cytosol] + 7H-purine-2,6,8-triol [cytosol]
   Genes: MCKOFHNF_03258

301. S-methylmethionine permease (periplasm) (MMETt2pp)
   hydron [periplasm] + S-methyl-L-methionine [periplasm] -> hydron [cytosol] + S-methyl-L-methionine [cytosol]
   Genes: GAP